AGORA2 Escherichia coli 3431: Unassigned
Organism: Escherichia coli 3431
5 reactions and 6 genes.

1. Propanoate:CoA ligase (AMP-forming) irreversible (r0318i)
   ATP + H+ + Propionate -> Propinol adenylate + Diphosphate  (cytosol)
   Genes: WP_000078239.1 or EC3431_RS13150

2. Propinol Adenylate:Coa Ligase (AMP-Forming) Ec:6.2.1.17 Ec:6.2.1.1 (r0220)
   Propinol adenylate + CoA <-> AMP + H+ + Propanoyl-CoA  (cytosol)
   Genes: EC3431_RS13150 or WP_000078239.1

3. ATP:(R)-Glycerate 3-Phosphotransferase Ec:2.7.1.31 (r0339)
   ATP + D-glycerate -> 3-Phospho-D-glycerate + ADP + H+  (cytosol)
   Genes: (WP_001333621.1 or EC3431_RS09530) or EC3431_RS04205

4. Isocitrate:NADP+ Oxidoreductase (Decarboxylating) Ec:1.1.1.42 (r0422)
   Isocitrate + NADP+ <-> oxalatosuccinate(3-) + H+ + NADPH  (cytosol)
   Genes: EC3431_RS05985

5. Oxalosuccinate:NADP+ Oxidoreductase (Decarboxylating) Ec:1.1.1.42 (r0082)
   oxalatosuccinate(3-) + H+ -> 2-Oxoglutarate + CO2  (cytosol)
   Genes: EC3431_RS05985

Genes: EC3431_RS05985, EC3431_RS13150, WP_000078239.1, WP_001333621.1, EC3431_RS09530, EC3431_RS04205